Glycerophospholipid metabolism in Helicobacter pylori UM032
Subsystem of 1311573.5 (emmamglass/Bacterial_Pathogens_GENRE_Database), a genome-scale metabolic model of Helicobacter pylori UM032. It holds 15 reactions and 13 genes.
The model file names no subsystems; reactions are grouped by the subsystem or pathway that their identifiers have in BiGG, VMH, KEGG or MetaCyc, so a group may be only a fragment of its pathway.
The model names genes by KEGG entries, such as hpyr:K747_08765. These are probably homologs, not this organism's own genes.

1. Phsophatidyl-L-serine carboxy-lyase (rxn06090_c), EC 4.1.1.65
   ps_BS + H+ <=> Phosphatidylethanolamine + CO2  (cytosol)
   Genes: hpyr:K747_08765 or lbj:LBJ_1632

2. Phosphatidylethanolamine 2-acylhydrolase (rxn06088_c), EC 3.1.1.4
   H2O + Phosphatidylethanolamine <=> L-2-Lysophosphatidylethanolamine + Carboxylic acid + H+  (cytosol)
   Genes: hpyr:K747_11680 or hpyl:HPOK310_0826

3. Phosphatidylserine 1-acylhydrolase (rxn06562_c), EC 3.1.1.32
   H2O + ps_BS <=> 2-Acyl-sn-glycero-3-phosphoserine + Carboxylic acid + H+  (cytosol)
   Genes: hpyr:K747_11680 or hpyl:HPOK310_0826

4. Phosphatidylethanolamine 1-acylhydrolase (rxn06089_c), EC 3.1.1.32
   H2O + Phosphatidylethanolamine <=> L-1-Lysophosphatidylethanolamine + Carboxylic acid + H+  (cytosol)
   Genes: hpyr:K747_11680 or hpyl:HPOK310_0826

5. Phosphatidylethanolamine phosphatidohydrolase (rxn06086_c), EC 3.1.4.4
   H2O + Phosphatidylethanolamine <=> H+ + Aminoethanol + 1,2-diacyl-sn-glycerol 3-phosphate  (cytosol)
   Genes: hmr:Hipma_0927

6. CTP:phosphatidate cytidyltransferase (rxn06043_c), EC 2.7.7.41
   CTP + 1,2-diacyl-sn-glycerol 3-phosphate <=> CDP-diacylglycerol + PPi  (cytosol)
   Genes: hpyl:HPOK310_0220 or hpyr:K747_12325

7. CDPdiacylglycerol phosphatidylhydrolase (rxn06041_c), EC 3.6.1.26
   H2O + CDP-diacylglycerol <=> CMP + 2 H+ + 1,2-diacyl-sn-glycerol 3-phosphate  (cytosol)
   Genes: hpyr:K747_11080

8. Phosphatidylcholine phosphatidohydrolase (rxn05963_c), EC 3.1.4.4
   H2O + Lecithin <=> Choline + H+ + 1,2-diacyl-sn-glycerol 3-phosphate  (cytosol)
   Genes: hmr:Hipma_0927

9. CDPdiacylglycerol:sn-glycerol-3-phosphate 3-phosphatidyltransferase (rxn06045_c), EC 2.7.8.5
   Glycerol-3-phosphate + CDP-diacylglycerol <=> CMP + H+ + Phosphatidylglycerophosphate  (cytosol)
   Genes: hpyr:K747_10860

10. Phosphatidylglycerophosphate phosphohydrolase (rxn06080_c), EC 3.1.3.27
   Phosphatidylglycerophosphate + H2O <=> Phosphate + Phosphatidylglycerol  (cytosol)
   Genes: hpyr:K747_07880

11. cardiolipin synthase (rxn07267_c), EC 2.7.8.-
   2 Phosphatidylglycerol <=> Glycerol + Cardiolipin  (cytosol)
   Genes: bcef:BcrFT9_01664 or emar:D1013_07490

12. Phosphatidylcholine 2-acylhydrolase (rxn15169_c), EC 3.1.1.4
   H2O + Lecithin <=> Fatty acid + H+ + 2-Lysolecithin  (cytosol)
   Genes: hpyr:K747_11680 or hpyl:HPOK310_0826

13. Phosphatidylcholine 1-acylhydrolase (rxn15170_c), EC 3.1.1.32
   H2O + Lecithin <=> 3-Lysolecithin + H+ + Fatty acid  (cytosol)
   Genes: hpyr:K747_11680 or hpyl:HPOK310_0826

14. 1.1.1.8-RXN (rxn37873_c), EC 1.1.1.94
   NAD + Glycerol-3-phosphate <=> NADH + H+ + Glycerone-phosphate  (cytosol)
   Genes: hpyr:K747_06110

15. Glycerol-3-Phosphate Dehydrogenase (Nad(P)+)-(Nadp) (rxn31786_c), EC 1.1.1.94
   NADP + Glycerol-3-phosphate <=> NADPH + H+ + Glycerone-phosphate  (cytosol)
   Genes: hpyr:K747_06110